Bile acid metabolism in Lactobacillus paracasei Zhang
Subsystem of AGORA2 Lactobacillus paracasei Zhang, a genome-scale metabolic model of Lactobacillus paracasei Zhang, version 2.01. It holds 3 reactions and 3 genes.
Reactions are grouped by the subsystem they have in other AGORA2 strains.

1. 7alpha,12alpha-dihydroxy-3-oxochol-4-enoate hydro-lyase (DHOCEHL)
   7alpha,12alpha-Dihydroxy-3-oxochol-4-enoate <-> Water + 12alpha-Hydroxy-3-oxochola-4,6-dienoate  (cytoplasm)
   Genes: WP_013246074.1

2. Glycodeoxycholate hydrolysis by bile salt hydrolase (EC 3.5.1.24) (GDCABSHe)
   Glycodeoxycholic Acid + Water -> deoxycholic acid + Glycine + proton  (extracellular)
   Genes: LCAZH_RS02245 or WP_003605206.1

3. Taurodeoxycholate hydrolysis by bile salt hydrolase (EC 3.5.1.24) (TDCABSHe)
   Water + Taurodeoxycholic acid -> deoxycholic acid + Taurine  (extracellular)
   Genes: LCAZH_RS02245 or WP_003605206.1

Genes: WP_013246074.1, LCAZH_RS02245, WP_003605206.1